KBase model GCF_000306785.1: Citrate cycle (TCA cycle)
Organism: Modestobacter italicus
11 reactions and 10 genes.
The model file names no subsystems; reactions are grouped by the subsystem or pathway that their identifiers have in BiGG, VMH, KEGG or MetaCyc, so a group may be only a fragment of its pathway.

reaction | equation | compartment | EC | gene rule | PMID
(S)-malate:NAD+ oxidoreductase | NAD + L-Malate <=> NADH + Oxaloacetate + H+ | cytosol | 1.1.1.299, 1.1.1.37 | MODMU_RS22845 | -
acetyl-CoA:oxaloacetate C-acetyltransferase (thioester-hydrolysing) | H2O + Acetyl-CoA + Oxaloacetate => CoA + H+ + Citrate | cytosol | 2.3.3.1, 2.3.3.16, 2.3.3.3 | MODMU_RS05060 and MODMU_RS04235 and MODMU_RS16135 | -
citrate hydro-lyase (cis-aconitate-forming) | Citrate <=> H2O + cis-Aconitate | cytosol | 4.2.1.3, 4.2.1.4 | MODMU_RS17140 | -
isocitrate hydro-lyase (cis-aconitate-forming) | Isocitrate <=> H2O + cis-Aconitate | cytosol | 4.2.1.3 | MODMU_RS17140 | -
Succinate:CoA ligase (ADP-forming) | ATP + CoA + Succinate <=> ADP + Phosphate + Succinyl-CoA | cytosol | 6.2.1.5 | MODMU_RS22895 and MODMU_RS22890 | -
succinyl-CoA:enzyme N6-(dihydrolipoyl)lysine S-succinyltransferase | Succinyl-CoA + Dihydrolipoamide <=> CoA + S-Succinyldihydrolipoamide | cytosol | 2.3.1.61 | MODMU_RS21595 | -
3-Carboxy-1-hydroxypropyl-ThPP:lipoamde | Lipoamide + 3-Carboxy-1-hydroxypropyl-ThPP <=> TPP + S-Succinyldihydrolipoamide | cytosol | 1.2.4.2 | MODMU_RS21595 | -
2-Oxoglutarate:Thiamin diphosphate 2-oxidoreductase(decarboxylating | 2-Oxoglutarate + TPP + H+ => CO2 + 3-Carboxy-1-hydroxypropyl-ThPP | cytosol | 1.2.4.2 | MODMU_RS21595 | -
(S)-malate hydro-lyase (fumarate-forming) | L-Malate <=> H2O + Fumarate | cytosol | 4.2.1.2 | MODMU_RS05065 | -
Isocitrate:NADP+ oxidoreductase (decarboxylating) | NADP + Isocitrate <=> NADPH + H+ + Oxalosuccinate | cytosol | 1.1.1.42 | MODMU_RS22840 | -
oxalosuccinate carboxy-lyase (2-oxoglutarate-forming) | H+ + Oxalosuccinate => CO2 + 2-Oxoglutarate | cytosol | 1.1.1.42, 4.1.1.- | MODMU_RS22840 | -

Genes: MODMU_RS22840, MODMU_RS21595, MODMU_RS22845, MODMU_RS22895, MODMU_RS22890, MODMU_RS05065, MODMU_RS17140, MODMU_RS05060, MODMU_RS04235, MODMU_RS16135